# Cardiolipin Biosynthesis CL(a-15:0/16:0/18:0/i-24:0) (SMP0314670)

Organism: Mus musculus
Category: Metabolite Pathway / Metabolic

## Description
Cardiolipin (CL) is an important component of the inner mitochondrial membrane where it constitutes about 20% of the total lipid composition. It is essential for the optimal function of numerous enzymes that are involved in mitochondrial energy metabolism (Wikipedia). Cardiolipin biosynthesis occurs mainly in the mitochondria, but there also exists an alternative synthesis route for CDP-diacylglycerol that takes place in the endoplasmic reticulum. This second route may supplement this pathway. All membrane-localized enzymes are coloured dark green in the image. First, dihydroxyacetone phosphate (or glycerone phosphate) from glycolysis is used by the cytosolic enzyme glycerol-3-phosphate dehydrogenase [NAD(+)] to synthesize sn-glycerol 3-phosphate. Second, the mitochondrial outer membrane enzyme glycerol-3-phosphate acyltransferase esterifies an acyl-group to the sn-1 position of sn-glycerol 3-phosphate to form 1-acyl-sn-glycerol 3-phosphate (lysophosphatidic acid or LPA). Third, the enzyme 1-acyl-sn-glycerol-3-phosphate acyltransferase converts LPA into phosphatidic acid (PA or 1,2-diacyl-sn-glycerol 3-phosphate) by esterifying an acyl-group to the sn-2 position of the glycerol backbone. PA is then transferred to the inner mitochondrial membrane to continue cardiolipin synthesis. Fourth, magnesium-dependent phosphatidate cytidylyltransferase catalyzes the conversion of PA into CDP-diacylglycerol. Fifth, CDP-diacylglycerol--glycerol-3-phosphate 3-phosphatidyltransferase synthesizes phosphatidylglycerophosphate (PGP). Sixth, phosphatidylglycerophosphatase and protein-tyrosine phosphatase dephosphorylates PGP to form phosphatidylglycerol (PG). Last, cardiolipin synthase catalyzes the synthesis of cardiolipin by transferring a phosphatidyl group from a second CDP-diacylglycerol to PG. It requires a divalent metal cation cofactor.

## References
PMID 3027100, PMID 3755721, PMID 3015943, PMID 1721057, PMID 16682971, PMID 16141072